EMBL GEMs Lactobacillus ruminis ATCC 27782: Purine and Pyrimidine Biosynthesis
Organism: Lactobacillus ruminis ATCC 27782
21 reactions and 19 genes.
The model file names no subsystems; reactions are grouped by the subsystem or pathway that their identifiers have in BiGG, VMH, KEGG or MetaCyc, so a group may be only a fragment of its pathway.

reaction | equation | compartment | EC | gene rule | PMID
Phosphoribosylaminoimidazole carboxylase | 5-amino-1-(5-phospho-D-ribosyl)imidazole + ATP + Bicarbonate → 5-phosphoribosyl-5-carboxyaminoimidazole + ADP + H+ + Phosphate | cytosol | 6.3.4.18 | purK [WP_014073591_1] | -
Phosphoribosylaminoimidazole carboxylase (mutase rxn) | 5-amino-1-(5-phospho-D-ribosyl)imidazole-4-carboxylate ⇌ 5-phosphoribosyl-5-carboxyaminoimidazole | cytosol | 5.4.99.18 | purE [WP_014073592_1] | -
Aspartate carbamoyltransferase | L-Aspartate + Carbamoyl phosphate → N-Carbamoyl-L-aspartate + H+ + Phosphate | cytosol | 2.1.3.2 | LRC_RS04935 [WP_014073414_1] | -
Dihydroorotase | (S)-Dihydroorotate + H2O ⇌ N-Carbamoyl-L-aspartate + H+ | cytosol | 3.5.2.3 | LRC_RS04940 [WP_014073415_1] | -
CTP synthase (glutamine) | ATP + L-Glutamine + H2O + UTP → ADP + CTP + L-Glutamate + 2 H+ + Phosphate | cytosol | 6.3.4.2 | - | -
Dihydoorotic acid dehydrogenase  irreversible | (S)-Dihydroorotate + O2 → Hydrogen peroxide + Orotate | cytosol | 1.3.99.11 | - | -
Orotate phosphoribosyltransferase | Orotidine 5'-phosphate + Diphosphate ⇌ Orotate + 5-Phospho-alpha-D-ribose 1-diphosphate | cytosol | 2.4.2.10 | pyrE [WP_003698353_1] | -
Glutamine phosphoribosyldiphosphate amidotransferase | L-Glutamine + H2O + 5-Phospho-alpha-D-ribose 1-diphosphate → L-Glutamate + Diphosphate + 5-Phospho-beta-D-ribosylamine | cytosol | 2.4.2.14 | purF [WP_014073584_1] | -
Phosphoribosylglycinamide synthase | ATP + Glycine + 5-Phospho-beta-D-ribosylamine ⇌ ADP + N1-(5-Phospho-D-ribosyl)glycinamide + H+ + Phosphate | cytosol | 6.3.4.13 | purD [WP_014073580_1] | -
Phosphoribosylglycinamide formyltransferase | 10-Formyltetrahydrofolate + N1-(5-Phospho-D-ribosyl)glycinamide ⇌ N2-Formyl-N1-(5-phospho-D-ribosyl)glycinamide + H+ + 5,6,7,8-Tetrahydrofolate | cytosol | 2.1.2.2 | purN [WP_014073582_1] | -
Phosphoribosylaminoimidazolecarboxamide formyltransferase | 10-Formyltetrahydrofolate + 5-Amino-1-(5-Phospho-D-ribosyl)imidazole-4-carboxamide ⇌ 5-Formamido-1-(5-phospho-D-ribosyl)imidazole-4-carboxamide + 5,6,7,8-Tetrahydrofolate | cytosol | 2.1.2.3 | purH [WP_014073581_1] | -
Orotidine-5'-phosphate decarboxylase | H+ + Orotidine 5'-phosphate → CO2 + UMP | cytosol | 4.1.1.23 | pyrF [WP_014073419_1] | -
Phosphoribosylaminoimidazolesuccinocarboxamide synthase | 5-amino-1-(5-phospho-D-ribosyl)imidazole-4-carboxylate + L-Aspartate + ATP → (S)-2-[5-Amino-1-(5-phospho-D-ribosyl)imidazole-4-carboxamido]succinate + ADP + H+ + Phosphate | cytosol | 6.3.2.6 | purC [WP_014073587_1] | -
Adenylosuccinate lyase | (S)-2-[5-Amino-1-(5-phospho-D-ribosyl)imidazole-4-carboxamido]succinate ⇌ 5-Amino-1-(5-Phospho-D-ribosyl)imidazole-4-carboxamide + Fumarate | cytosol | 4.3.2.2 | purB [WP_014073590_1] | -
Adenylsuccinate lyase | N6-(1,2-Dicarboxyethyl)-AMP ⇌ AMP + Fumarate | cytosol | 4.3.2.2 | purB [WP_014073590_1] | -
Adenylosuccinate synthase | L-Aspartate + GTP + IMP → N6-(1,2-Dicarboxyethyl)-AMP + GDP + 2 H+ + Phosphate | cytosol | 6.3.4.4 | LRC_RS00165 [WP_014072653_1] | -
Guanylate kinase  GMPdATP | DATP + GMP ⇌ DADP + GDP | cytosol | 2.7.4.8 | gmk [WP_014073665_1] | -
GMP reductase | GMP + 2 H+ + NADPH → IMP + NADP+ + Ammonium | cytosol | 1.7.1.7 | LRC_RS04235 [WP_014073279_1] | -
IMP dehydrogenase | H2O + IMP + NAD+ → H+ + NADH + Xanthosine 5'-phosphate | cytosol | 1.1.1.205 | guaB [WP_014074027_1] | -
GMP synthase | ATP + Ammonium + Xanthosine 5'-phosphate → AMP + GMP + 2 H+ + Diphosphate | cytosol | 6.3.5.2 | LRC_RS10115 [WP_014074315_1] | -
GMP synthase | ATP + L-Glutamine + H2O + Xanthosine 5'-phosphate → AMP + L-Glutamate + GMP + 2 H+ + Diphosphate | cytosol | 6.3.5.2 | mnmA [WP_003694348_1] or guaA [WP_014074187_1] or LRC_RS10115 [WP_014074315_1] | -

Genes: purB, LRC_RS00165, purH, purK, purE, LRC_RS04935, LRC_RS04940, purN, gmk, purF, LRC_RS04235, LRC_RS10115, mnmA, guaA, guaB, pyrF, pyrE, purD, purC